Path2Models BMID000000141077: alpha-Linolenic acid metabolism
Organism: Helicobacter bizzozeronii (strain CIII-1)
2 reactions and 1 gene.
The model assigns no subsystems; reactions are grouped by the KEGG pathway of their KEGG reaction, so a group may be only a fragment of its pathway. Arrows are two-way because the pipeline did not curate directions.

1. R07859 (MNXR48832_i), EC 3.1.1.4
   alpha-linolenate + 1-acylglycerophosphocholine <-> a 1,2-diacyl-sn-glycero-3-phosphocholine + H2O  (intracellular)
   Genes: HBZC1_15560
   KEGG R07859

2. R07860 (MNXR60536_i), EC 3.1.1.32
   2-acylglycerophosphocholine + alpha-linolenate <-> a 1,2-diacyl-sn-glycero-3-phosphocholine + H2O  (intracellular)
   Genes: HBZC1_15560
   KEGG R07860